Fructose and mannose metabolism in Planctopirus limnophila DSM 3776
Subsystem of KBase model GCF_000092105.1, a genome-scale metabolic model of Planctopirus limnophila DSM 3776. It holds 6 reactions and 8 genes.
The model file names no subsystems; reactions are grouped by the subsystem or pathway that their identifiers have in BiGG, VMH, KEGG or MetaCyc, so a group may be only a fragment of its pathway.

1. ATP:L-rhamnulose 1-phosphotransferase (rxn02161_c0), EC 2.7.1.5
   ATP + L-Rhamnulose <-> ADP + H+ + L-Rhamnulose 1-phosphate  (cytosol)
   Genes: PLIM_RS17595

2. D-Fructose 1-phosphate D-glyceraldehyde-3-phosphate-lyase (rxn01870_c0), EC 4.1.2.13
   D-fructose-1-phosphate <-> Glycerone-phosphate + D-Glyceraldehyde  (cytosol)
   Genes: PLIM_RS11100

3. D-Glucitol:NAD+ 2-oxidoreductase (rxn00634_c0), EC 1.1.1.124, 1.1.1.138, 1.1.1.14
   NAD + Sorbitol <-> NADH + H+ + D-Fructose  (cytosol)
   Genes: PLIM_RS03060

4. D-Mannose 6-phosphate 1,6-phosphomutase (rxn01329_c0), EC 5.4.2.8
   D-mannose-6-phosphate <-> D-Mannose1-phosphate  (cytosol)
   Genes: PLIM_RS17890 and PLIM_RS18510 and PLIM_RS06795

5. GDP:D-mannose-1-phosphate guanylyltransferase (rxn00640_c0), EC 2.7.7.22
   GDP + D-Mannose1-phosphate <-> Phosphate + GDP-mannose  (cytosol)
   Genes: PLIM_RS15100

6. GDP-mannose 4,6-hydro-lyase (GDP-4-dehydro-6-deoxy-D-mannose-forming) (rxn00642_c0), EC 4.2.1.47
   GDP-mannose -> H2O + GDP-4-dehydro-D-rhamnose  (cytosol)
   Genes: PLIM_RS17545